Lipopolysaccharide Biosynthesis / Recycling in Escherichia coli O157 (genome 1045010.15)
Subsystem of BiGGr 1045010_15, a genome-scale metabolic model of Escherichia coli O157 (genome 1045010.15). It holds 22 reactions and 23 genes.
The model file names no subsystems; reactions are grouped by the subsystem or pathway that their identifiers have in BiGG, VMH, KEGG or MetaCyc, so a group may be only a fragment of its pathway.

1. Tetraacyldisaccharide 4'kinase (TDSK), EC 2.7.1.130
   ATP(4-) + 2,3,2',3'-tetrakis(3-hydroxytetradecanoyl)-alpha-D-glucosaminyl-1,6-beta-D-glucosamine 1-phosphate(2-) => ADP(3-) + hydron + lipid IVA(4-)  (cytosol)
   Genes: PEGABIJF_03753
   Rhea 20700

2. D-glycero-D-manno-hepose 1-phosphate adenyltransferase (GMHEPAT), EC 2.7.7.70
   ATP(4-) + D-glycero-beta-D-manno-heptose 1-phosphate(2-) + hydron => ADP-D-glycero-beta-D-manno-heptose(2-) + diphosphate(3-)  (cytosol)
   Genes: PEGABIJF_00811
   Rhea 27465

3. ADP-D-glycero-D-manno-heptose epimerase (AGMHE), EC 5.1.3.20
   ADP-D-glycero-beta-D-manno-heptose(2-) => ADP-L-glycero-beta-D-manno-heptose(2-)  (cytosol)
   Genes: PEGABIJF_00221
   Rhea 17577

4. heptosyltransferase I (LPS core synthesis) (HEPT1), EC 2.4
   ADP-L-glycero-beta-D-manno-heptose(2-) + (Kdo)2-lipid A(6-) (E. coli) => ADP(3-) + hydron + heptosyl-(KDO)2-lipid A(6-)  (cytosol)
   Genes: PEGABIJF_00219
   Rhea 28402

5. 3-deoxy-D-manno-octulosonic acid transferase (MOAT), EC 2.4.99.12
   CMP-3-deoxy-beta-D-manno-octulosonate(2-) + lipid IVA(4-) => cytidine 5'-monophosphate(2-) + hydron + (KDO)-lipid IVA(5-)  (cytosol)
   Genes: PEGABIJF_00210
   Rhea 28066

6. 3-deoxy-D-manno-octulosonic acid transferase (MOAT2), EC 2.4.99.13
   CMP-3-deoxy-beta-D-manno-octulosonate(2-) + (KDO)-lipid IVA(5-) => cytidine 5'-monophosphate(2-) + hydron + (KDO)2-lipid IVA(6-)  (cytosol)
   Genes: PEGABIJF_00210
   Rhea 28062

7. sedoheptulose 7-phosphate isomerase (S7PI), EC 5.3.1.28
   sedoheptulose 7-phosphate(2-) => D-glycero-D-manno-heptose 7-phosphate(2-)  (cytosol)
   Genes: PEGABIJF_04482

8. D-glycero-D-manno-heptose 7-phosphate kinase (GMHEPK)
   ATP(4-) + D-glycero-D-manno-heptose 7-phosphate(2-) => ADP(3-) + D-glycero-beta-D-manno-heptose 1,7-bisphosphate(4-) + hydron  (cytosol)
   Genes: PEGABIJF_00811

9. D-glycero-D-manno-heptose 1,7-bisphosphate phosphatase (GMHEPPA)
   D-glycero-beta-D-manno-heptose 1,7-bisphosphate(4-) + H2O => D-glycero-beta-D-manno-heptose 1-phosphate(2-) + phosphate  (cytosol)
   Genes: PEGABIJF_04529
   Rhea 28518

10. 3-deoxy -D-manno-octulosonic -acid 8-phosphate synthase (KDOPS), EC 2.5.1.55
   aldehydo-D-arabinose 5-phosphate(2-) + H2O + phosphonatoenolpyruvate => 3-deoxy-alpha-D-manno-2-octulosonate-8-phosphate(3-) + phosphate  (cytosol)
   Genes: PEGABIJF_03157
   Rhea 14053

11. 3-deoxy-manno-octulosonate-8-phosphatase (KDOPP), EC 3.1.3.45
   H2O + 3-deoxy-alpha-D-manno-2-octulosonate-8-phosphate(3-) => 3-deoxy-alpha-D-manno-oct-2-ulosonate + phosphate  (cytosol)
   Genes: PEGABIJF_00665
   Rhea 11500

12. 3-deoxy-manno-octulosonate cytidylyltransferase (KDOCT2), EC 2.7.7.38
   CTP(4-) + 3-deoxy-alpha-D-manno-oct-2-ulosonate => CMP-3-deoxy-beta-D-manno-octulosonate(2-) + diphosphate(3-)  (cytosol)
   Genes: PEGABIJF_03750
   Rhea 23448

13. UDP-3-O-acetylglucosamine deacetylase (UHGADA), EC 3.5.1.108
   H2O + UDP-3-O-[(3R)-3-hydroxytetradecanoyl]-N-acetylglucosamine(2-) => acetate + UDP-3-O-[(3R)-3-hydroxytetradecanoyl]-alpha-D-glucosamine(1-)  (cytosol)
   Genes: PEGABIJF_04631
   Rhea 25209

14. lipid A transport via ABC system (periplasm) (LIPAabcpp)
   ATP(4-) [cytosol] + H2O [cytosol] + (Kdo)2-lipid A(6-) (E. coli) [cytosol] => ADP(3-) [cytosol] + hydron [cytosol] + (Kdo)2-lipid A(6-) (E. coli) [periplasm] + phosphate [cytosol]
   Genes: PEGABIJF_03754

15. lipid A transport via ABC system (periplasm to extracellular) (LIPAabctex)
   ATP(4-) [cytosol] + H2O [cytosol] + (Kdo)2-lipid A(6-) (E. coli) [periplasm] => ADP(3-) [cytosol] + hydron [cytosol] + (Kdo)2-lipid A(6-) (E. coli) [extracellular space] + phosphate [cytosol]
   Genes: PEGABIJF_04852 and PEGABIJF_04853 and PEGABIJF_00664 and PEGABIJF_00662 and PEGABIJF_00663 and PEGABIJF_04671 and PEGABIJF_04129

16. enterobacterial common antigen transferase (flippase, cytoplasm to periplasm) (ECAtpp)
   alpha-D-FucNAc4-(1->4)-beta-D-ManNAcA-(1->4)-D-GlcNAc-undecaprenyl diphosphate(3-) [cytosol] => alpha-D-FucNAc4-(1->4)-beta-D-ManNAcA-(1->4)-D-GlcNAc-undecaprenyl diphosphate(3-) [periplasm]
   Genes: PEGABIJF_05366

17. UDP-glucuronate C-4'' decarboxylase (UDPGDC), EC 1.1.1.305
   NAD(1-) + UDP-alpha-D-glucuronate(3-) => CO2 + NADH(2-) + UDP-beta-L-threo-pentopyranos-4-ulose(2-)  (cytosol)
   Genes: PEGABIJF_01685
   Rhea 24702

18. UDP-4''-ketopentose:UDP-4-amino-4-deoxy-L-arabinose aminotransferase (UDPKAAT), EC 2.6.1.87
   L-glutamate(1-) + UDP-beta-L-threo-pentopyranos-4-ulose(2-) <=> 2-oxoglutarate(2-) + UDP-4-amino-4-deoxy-beta-L-arabinopyranose(1-)  (cytosol)
   Genes: PEGABIJF_02022
   Rhea 24710

19. UDP-L-Ara4N formyltransferase (ULA4NFT), EC 2.1.2.13
   (6R)-10-formyltetrahydrofolate(2-) + UDP-4-amino-4-deoxy-beta-L-arabinopyranose(1-) => hydron + (6S)-5,6,7,8-tetrahydrofolate(2-) + UDP-4-deoxy-4-formamido-beta-L-arabinopyranose(2-)  (cytosol)
   Genes: PEGABIJF_01685
   Rhea 24706

20. undecaprenyl phosphate transport (cytoplasm to periplasm) (UDCPPtppi)
   ditrans,polycis-undecaprenyl phosphate(2-) [periplasm] => ditrans,polycis-undecaprenyl phosphate(2-) [cytosol]

21. KDO(2)-lipid IV A transport via ABC system (periplasm to extracellular) (K2L4Aabctex)
   ATP(4-) [cytosol] + H2O [cytosol] + (KDO)2-lipid IVA(6-) [periplasm] => ADP(3-) [cytosol] + hydron [cytosol] + (KDO)2-lipid IVA(6-) [extracellular space] + phosphate [cytosol]
   Genes: PEGABIJF_04852 and PEGABIJF_04853 and PEGABIJF_00664 and PEGABIJF_00662 and PEGABIJF_00663 and PEGABIJF_04671 and PEGABIJF_04129

22. 3-hydroxybenzoyl-CoA thioesterase (3HBZCT)
   3-hydroxybenzoyl-CoA(4-) + H2O => 3-hydroxybenzoic acid + coenzyme A(4-)  (cytosol)
   Genes: PEGABIJF_04173

Genes: PEGABIJF_00210, PEGABIJF_03753, PEGABIJF_03750, PEGABIJF_04529, PEGABIJF_04482, PEGABIJF_00221, PEGABIJF_00811, PEGABIJF_03157, PEGABIJF_00665, PEGABIJF_04631, PEGABIJF_03754, PEGABIJF_05366, PEGABIJF_01685, PEGABIJF_02022, PEGABIJF_00219, PEGABIJF_04852, PEGABIJF_04853, PEGABIJF_00664, PEGABIJF_00662, PEGABIJF_00663, PEGABIJF_04671, PEGABIJF_04129, PEGABIJF_04173